lane122s000519_bin.2.s (franciscozorrilla/soil_auxo): Murein Biosynthesis
Organism: an organism or community that the file does not name
12 reactions and 6 genes.
The model file names no subsystems; reactions are grouped by the subsystem or pathway that their identifiers have in BiGG, VMH, KEGG or MetaCyc, so a group may be only a fragment of its pathway.

reaction | equation | compartment | EC | gene rule | PMID
MDDCP5pp: Murein D,D-carboxypeptidase (murein5p3p) (periplasm) | H2O + Two linked disacharide pentapeptide and tripeptide murein units (uncrosslinked, middle of chain) -> D-Alanine + Two linked disacharide tetrapeptide and tripeptide murein units (uncrosslinked, middle of chain) | periplasm | 3.4.16.4 | NODE_16_length_18201_cov_76_465626_3 or NODE_3_length_725751_cov_64_567532_793 | -
MLDCP2Bpp: Murein L,D-carboxypeptidase (murein4p3p) (periplasm) | H2O + Two linked disacharide tetrapeptide and tripeptide murein units (uncrosslinked, middle of chain) -> D-Alanine + Two linked disacharide tripeptide murein units (uncrosslinked, middle of chain) | periplasm | 3.4.17.13 | - | -
MPTG: Murein polymerizing transglycosylase | 2 Undecaprenyl-diphospho-N-acetylmuramoyl-(N-acetylglucosamine)-L-ala-D-glu-meso-2,6-diaminopimeloyl-D-ala-D-ala [cytosol] -> 2 H+ [cytosol] + Two linked disacharide pentapeptide murein units (uncrosslinked, middle of chain) [periplasm] + 2 Undecaprenyl diphosphate [cytosol] | several | - | NODE_1_length_853921_cov_84_003566_615 or NODE_2_length_783444_cov_68_266427_230 or NODE_2_length_783444_cov_68_266427_674 | -
MCTP1App: Murein crosslinking transpeptidase 1A:(A2pm->D-ala) (periplasm) | Two linked disacharide pentapeptide murein units (uncrosslinked, middle of chain) -> D-Alanine + Two disacharide linked murein units, pentapeptide crosslinked tetrapeptide (A2pm->D-ala) (middle of chain) | periplasm | - | NODE_6_length_203114_cov_75_862872_71 | -
MDDCP1pp: Murein D,D-carboxypeptidase (murein5px4p) (periplasm) | H2O + Two disacharide linked murein units, pentapeptide crosslinked tetrapeptide (A2pm->D-ala) (middle of chain) -> D-Alanine + Two disacharide linked murein units, tetrapeptide corsslinked tetrapeptide (A2pm->D-ala) (middle of chain) | periplasm | 3.4.16.4 | NODE_16_length_18201_cov_76_465626_3 or NODE_3_length_725751_cov_64_567532_793 | -
MCTP1Bpp: Murein crosslinking transpeptidase 1B:(A2pm->A2pm) (periplasm) | Two linked disacharide pentapeptide murein units (uncrosslinked, middle of chain) -> D-Alanyl-D-alanine + Two disacharide linked murein units, pentapeptide corsslinked tripeptide (A2pm->A2pm) (middle of chain) | periplasm | - | NODE_6_length_203114_cov_75_862872_71 | -
MDDCP3pp: Murein D,D-carboxypeptidase (murein5p5p) (periplasm) | H2O + Two linked disacharide pentapeptide murein units (uncrosslinked, middle of chain) -> D-Alanine + Two linked disacharide pentapeptide and tetrapeptide murein units (uncrosslinked, middle of chain) | periplasm | 3.4.16.4 | NODE_16_length_18201_cov_76_465626_3 or NODE_3_length_725751_cov_64_567532_793 | -
MDDCP4pp: Murein D,D-carboxypeptidase (murein5p4p) (periplasm) | H2O + Two linked disacharide pentapeptide and tetrapeptide murein units (uncrosslinked, middle of chain) -> D-Alanine + Two linked disacharide tetrapeptide murein units (uncrosslinked, middle of chain) | periplasm | 3.4.16.4 | NODE_16_length_18201_cov_76_465626_3 or NODE_3_length_725751_cov_64_567532_793 | -
MLDCP1Bpp: Murein L,D-carboxypeptidase (murein4p4p) (periplasm) | H2O + Two linked disacharide tetrapeptide murein units (uncrosslinked, middle of chain) -> D-Alanine + Two linked disacharide tetrapeptide and tripeptide murein units (uncrosslinked, middle of chain) | periplasm | 3.4.17.13 | - | -
MPTG2: Murein polymerizing transglycosylase 2 (three linked units) | Two linked disacharide pentapeptide murein units (uncrosslinked, middle of chain) [periplasm] + Undecaprenyl-diphospho-N-acetylmuramoyl-(N-acetylglucosamine)-L-ala-D-glu-meso-2,6-diaminopimeloyl-D-ala-D-ala [cytosol] -> H+ [cytosol] + Three linked disacharide pentapeptide murein units (uncrosslinked, middle of chain) [periplasm] + Undecaprenyl diphosphate [cytosol] | several | - | - | -
MCTP2App: Murein crosslinking transpeptidase 1A:(A2pm->D-ala) (periplasm) | Three linked disacharide pentapeptide murein units (uncrosslinked, middle of chain) -> 2 D-Alanine + Three disacharide linked murein units (pentapeptide crosslinked tetrapeptide (A2pm->D-ala) tetrapeptide corsslinked tetrapeptide (A2pm->D-ala)) (middle of chain) | periplasm | - | NODE_6_length_203114_cov_75_862872_71 | -
MDDCP2pp: Murein D,D-carboxypeptidase (murein5px4px4p) (periplasm) | H2O + Three disacharide linked murein units (pentapeptide crosslinked tetrapeptide (A2pm->D-ala) tetrapeptide corsslinked tetrapeptide (A2pm->D-ala)) (middle of chain) -> D-Alanine + Three disacharide linked murein units (tetrapeptide crosslinked tetrapeptide (A2pm->D-ala) & tetrapeptide corsslinked tetrapeptide (A2pm->D-ala)) (middle of chain) | periplasm | 3.4.16.4 | NODE_16_length_18201_cov_76_465626_3 or NODE_3_length_725751_cov_64_567532_793 | -

Genes: NODE_6_length_203114_cov_75_862872_71, NODE_16_length_18201_cov_76_465626_3, NODE_3_length_725751_cov_64_567532_793, NODE_1_length_853921_cov_84_003566_615, NODE_2_length_783444_cov_68_266427_230, NODE_2_length_783444_cov_68_266427_674